Lysine biosynthesis in Lactiplantibacillus plantarum
Subsystem of Lactobacillus plantarum strain SRCM101060 (Tjmoutinho/Lactobacillus), a genome-scale metabolic model of Lactiplantibacillus plantarum. It holds 7 reactions and 4 genes.
The model file names no subsystems; reactions are grouped by the subsystem or pathway that their identifiers have in BiGG, VMH, KEGG or MetaCyc, so a group may be only a fragment of its pathway.

reaction | equation | compartment | EC | gene rule | PMID
rxn01972_c: N6-Acetyl-LL-2,6-diaminoheptanedioate amidohydrolase | H2O + N-acetyl-LL-2,6-diaminopimelate ⇌ Acetate + LL-2,6-Diaminopimelate | cytosol | 3.5.1.47 | 1590_._268_._peg_._2503 | -
rxn01974_c: LL-2,6-Diaminoheptanedioate 2-epimerase | LL-2,6-Diaminopimelate ⇌ meso-2,6-Diaminopimelate | cytosol | 5.1.1.7 | 1590_._268_._peg_._402 | -
rxn00313_c: meso-2,6-diaminoheptanedioate carboxy-lyase (L-lysine-forming) | H+ + meso-2,6-Diaminopimelate ⇌ CO2 + L-Lysine | cytosol | 4.1.1.20 | 1590_._268_._peg_._2420 | -
rxn02011_c: UDP-N-acetylmuramoyl-L-alanyl-D-glutamate:(L)-meso-2,6-diaminoheptanedioate gamma-ligase (ADP-forming) | ATP + meso-2,6-Diaminopimelate + UDP-N-acetylmuramoyl-L-alanyl-D-glutamate → ADP + Phosphate + H+ + UDP-N-acetylmuramoyl-L-alanyl-D-gamma-glutamyl-meso-2-6-diaminopimelate | cytosol | 6.3.2.13 | - | -
rxn03164_c: UDP-N-acetylmuramoyl-L-alanyl-D-glutamyl-meso-2,6-diaminoheptanedioate:D-alanyl-D-alanine ligase(ADP-forming) | ATP + Ala-Ala + UDP-N-acetylmuramoyl-L-alanyl-D-gamma-glutamyl-meso-2-6-diaminopimelate → ADP + Phosphate + H+ + UDP-N-acetylmuramoyl-L-alanyl-D-glutamyl-6-carboxy-L-lysyl-D-alanyl- D-alanine | cytosol | 6.3.2.10, 6.3.2.15 | - | -
rxn03012_c: rxn03012 | L-2-Amino-6-oxopimelate → H2O + H+ + tetrahydrodipicolinate | cytosol | 3.5.99.- | - | -
rxn03030_c: Acetyl-CoA:L-2,3,4,5-tetrahydrodipicolinate N2-acetyltransferase | H2O + Acetyl-CoA + tetrahydrodipicolinate ⇌ CoA + L-2-Acetamido-6-oxopimelate | cytosol | 2.3.1.89 | 1590_._268_._peg_._2504 | -